One subsystem of outputA (diCenzo-GC/Tn-Core), a genome-scale metabolic model of an organism or community that the file does not name: 8 reactions and 7 genes.
The model file names no subsystems; reactions are grouped by the subsystem or pathway that their identifiers have in BiGG, VMH, KEGG or MetaCyc, so a group may be only a fragment of its pathway.

1. Succinyl-CoA:2,3,4,5-tetrahydropyridine-2,6-dicarboxylate, EC 2.3.1.117
   H2O + Succinyl-CoA + tetrahydrodipicolinate <=> CoA + N-Succinyl-L-2-amino-6-oxopimelate  (cytosol)
   Genes: smc01732

2. N-Succinyl-L-2,6-diaminoheptanedioate:2-ocoglytarate, EC 2.6.1.17
   L-Glutamate + N-Succinyl-L-2-amino-6-oxopimelate => 2-Oxoglutarate + N-Succinyl-L-2,6-diaminopimelate  (cytosol)
   Genes: unknown gene

3. N-Succinyl-LL-2,6-diaminoheptanedioate amidohydrolase, EC 3.5.1.18
   H2O + N-Succinyl-L-2,6-diaminopimelate <=> Succinate + LL-2,6-Diaminopimelate  (cytosol)
   Genes: smc01096

4. LL-2,6-Diaminoheptanedioate 2-epimerase, EC 5.1.1.7
   LL-2,6-Diaminopimelate <=> meso-2,6-Diaminopimelate  (cytosol)
   Genes: smc03856

5. UDP-N-acetylmuramoyl-L-alanyl-D-glutamate:meso-2,6-, EC 6.3.2.13
   ATP + meso-2,6-Diaminopimelate + UDP-N-acetylmuramoyl-L-alanyl-D-glutamate => H+ + ADP + Phosphate + UDP-N-acetylmuramoyl-L-alanyl-D-gamma-glutamyl-meso-2-6-diaminopimelate  (cytosol)
   Genes: smc01861

6. UDP-N-acetylmuramoyl-L-alanyl-D-glutamyl-meso-2,6-, EC 6.3.2.10, 6.3.2.15
   ATP + UDP-N-acetylmuramoyl-L-alanyl-D-gamma-glutamyl-meso-2-6-diaminopimelate + Ala-Ala => H+ + ADP + Phosphate + UDP-N-acetylmuramoyl-L-alanyl-D-glutamyl-6-carboxy-L-lysyl-D-alanyl- D-alanine  (cytosol)
   Genes: smc01862

7. meso-2,6-Diaminoheptanedioate carboxy-lyase, EC 4.1.1.20
   H+ + meso-2,6-Diaminopimelate => CO2 + L-Lysine  (cytosol)
   Genes: smc00723

8. 2,3,4,5-Tetrahydrodipicolinate:NADP+ oxidoreductase, EC 1.3.1.26
   NADP + tetrahydrodipicolinate <=> H+ + NADPH + Dihydrodipicolinate  (cytosol)
   Genes: smc02837

Subsystem: Lysine biosynthesis